One subsystem of SRR22360824_bin.10 (ParkinsonLab/Chicken_microbiome), a genome-scale metabolic model of an organism or community that the file does not name: 17 reactions and 1 gene.

1. Ethanol:NAD+ oxidoreductase, EC 1.1.1.1
   NAD + Ethanol ⇌ H+ + Acetaldehyde + NADH  (cytosol)
   Genes: k141_84490_4782_3652

2. Glycerol:NAD+ oxidoreductase, EC 1.1.1.1
   NAD + Glycerol ⇌ H+ + NADH + D-Glyceraldehyde  (cytosol)
   Genes: k141_84490_4782_3652

3. Retinol:NAD+ oxidoreductase, EC 1.1.1.1
   NAD + Retinol ⇌ H+ + NADH + Retinal  (cytosol)
   Genes: k141_84490_4782_3652

4. Propane-1,3-diol:NAD+ 1-oxidoreductase, EC 1.1.1.1
   H+ + NADH + Propanal ⇌ NAD + Optal  (cytosol)
   Genes: k141_84490_4782_3652

5. Phenylethylalcohol:NAD+ oxidoreductase, EC 1.1.1.1
   NAD + 2-phenylethanol ⇌ H+ + NADH + alpha-Tolualdehyde  (cytosol)
   Genes: k141_84490_4782_3652

6. 4-Hydroxyphenylethanol:NAD+ oxidoreductase, EC 1.1.1.1
   NAD + Tyrosol ⇌ H+ + NADH + 4-Hydroxyphenylacetaldehyde  (cytosol)
   Genes: k141_84490_4782_3652

7. rxn03282, EC 1.1.1.1
   NAD + 5beta-Cholestane-3alpha,7alpha,26-triol ⇌ H+ + NADH + 3alpha,7alpha-Dihydroxy-5beta-cholestan-26-al  (cytosol)
   Genes: k141_84490_4782_3652

8. 3,4-Dihydroxyphenylethyleneglycol:NAD+ oxidoreductase, EC 1.1.1.1
   NAD + 3,4-Dihydroxyphenylethyleneglycol ⇌ H+ + NADH + 3,4-Dihydroxymandelaldehyde  (cytosol)
   Genes: k141_84490_4782_3652

9. 3-Methylbutanol:NAD(P) oxidoreductase, EC 1.1.1.1
   NAD + Isoamyl alcohol ⇌ H+ + NADH + 3-Methylbutanal  (cytosol)
   Genes: k141_84490_4782_3652

10. 1-hydroxymethylnaphthalene:NAD+ oxidoreductase, EC 1.1.1.1
   NAD + 1-Naphthalenemethanol ⇌ H+ + NADH + 1-Naphthaldehyde  (cytosol)
   Genes: k141_84490_4782_3652

11. (2-naphthyl)methanol:NAD+ oxidoreductase, EC 1.1.1.1
   NAD + (2-Naphthyl)methanol ⇌ H+ + NADH + 2-Naphthaldehyde  (cytosol)
   Genes: k141_84490_4782_3652

12. Trichloroethanol:NAD+ oxidoreductase, EC 1.1.1.1
   H+ + NADH + Chloral hydrate → H2O + NAD + Trichloroethanol  (cytosol)
   Genes: k141_84490_4782_3652

13. alcophosphamide:NAD+ oxidoreductase, EC 1.1.1.1
   H+ + NADH + Aldophosphamide ⇌ NAD + Alcophosphamide  (cytosol)
   Genes: k141_84490_4782_3652

14. 2-phenyl-1,3-propanediol monocarbamate:NAD+ oxidoreductase, EC 1.1.1.1
   NAD + 2-Phenyl-1,3-propanediol monocarbamate ⇌ H+ + NADH + 3-Carbamoyl-2-phenylpropionaldehyde  (cytosol)
   Genes: k141_84490_4782_3652

15. 4-hydroxy-5-phenyltetrahydro-1,3-oxazin-2-one:NAD+ oxidoreductase, EC 1.1.1.1
   NAD + 4-Hydroxy-5-phenyltetrahydro-1,3-oxazin-2-one ⇌ H+ + NADH + 5-Phenyl-1,3-oxazinane-2,4-dione  (cytosol)
   Genes: k141_84490_4782_3652

16. trans-3-Chloro-2-propene-1-ol:NAD+ oxidoreductase, EC 1.1.1.1
   NAD + trans-3-Chloro-2-propene-1-ol ⇌ H+ + NADH + 3-Chloroallyl aldehyde  (cytosol)
   Genes: k141_84490_4782_3652

17. cis-3-Chloro-2-propene-1-ol:NAD+ oxidoreductase, EC 1.1.1.1
   NAD + cis-3-Chloro-2-propene-1-ol ⇌ H+ + NADH + cis-3-Chloroallyl aldehyde  (cytosol)
   Genes: k141_84490_4782_3652

Subsystem: pyruvate fermentation to ethanol II